# Cardiolipin Biosynthesis CL(8:0/10:0/i-19:0/23:0) (SMP0228502)

Organism: Homo sapiens
Category: Metabolite Pathway / Metabolic

## Summary
Cardiolipin (CL) is an important component of the inner mitochondrial membrane where it constitutes about 20% of the total lipid composition. It is essential for the optimal function of numerous enzymes that are involved in mitochondrial energy metabolism (Wikipedia). Cardiolipin biosynthesis occurs mainly in the mitochondria, but there also exists an alternative synthesis route for CDP-diacylglycerol that takes place in the endoplasmic reticulum. This second route may supplement this pathway. All membrane-localized enzymes are coloured dark green in the image. First, dihydroxyacetone phosphate (or glycerone phosphate) from glycolysis is used by the cytosolic enzyme glycerol-3-phosphate dehydrogenase [NAD(+)] to synthesize sn-glycerol 3-phosphate. Second, the mitochondrial outer membrane enzyme glycerol-3-phosphate acyltransferase esterifies an acyl-group to the sn-1 position of sn-glycerol 3-phosphate to form 1-acyl-sn-glycerol 3-phosphate (lysophosphatidic acid or LPA). Third, the enzyme 1-acyl-sn-glycerol-3-phosphate acyltransferase converts LPA into phosphatidic acid (PA or 1,2-diacyl-sn-glycerol 3-phosphate) by esterifying an acyl-group to the sn-2 position of the glycerol backbone. PA is then transferred to the inner mitochondrial membrane to continue cardiolipin synthesis. Fourth, magnesium-dependent phosphatidate cytidylyltransferase catalyzes the conversion of PA into CDP-diacylglycerol. Fifth, CDP-diacylglycerol--glycerol-3-phosphate 3-phosphatidyltransferase synthesizes phosphatidylglycerophosphate (PGP). Sixth, phosphatidylglycerophosphatase and protein-tyrosine phosphatase dephosphorylates PGP to form phosphatidylglycerol (PG). Last, cardiolipin synthase catalyzes the synthesis of cardiolipin by transferring a phosphatidyl group from a second CDP-diacylglycerol to PG. It requires a divalent metal cation cofactor.

## Reactions among these elements
1. Dihydroxyacetone phosphate + NADH => Glycerol 3-phosphate + NAD; enzyme: Glycerol-3-phosphate dehydrogenase [NAD(+)], cytoplasmic (GPD1)
2. Octanoyl-CoA + Glycerol 3-phosphate => Coenzyme A + LysoPA(8:0/0:0); enzyme: Glycerol-3-phosphate acyltransferase (GPAM)

## Proteins
Glycerol-3-phosphate dehydrogenase [NAD(+)], cytoplasmic (GPD1, P21695); 1-Acyl-sn-glycerol-3-phosphate acyltransferase epsilon (AGPAT5, Q9NUQ2); Phosphatidate cytidylyltransferase 2 (CDS2, O95674); CDP-diacylglycerol--glycerol-3-phosphate 3-phosphatidyltransferase, mitochondrial (PGS1, Q32NB8); Phosphatidylglycerophosphatase and protein-tyrosine phosphatase 1 (PTPMT1, Q8WUK0); Cardiolipin synthase (CRLS1, Q9UJA2); Glycerol-3-phosphate acyltransferase

## Genes in the diagram
GPAM

## Metabolites
Coenzyme A; Cytidine monophosphate; Cytidine triphosphate; Decanoyl-CoA; Dihydroxyacetone phosphate; Glycerol 3-phosphate; Hydrogen Ion; LysoPA(8:0/0:0); NAD; NADH; Octanoyl-CoA; PA(8:0/10:0); PG(16:0/16:0); Phosphate; Pyrophosphate; Water

## References
PMID 16678169, PMID 21173190, PMID 22409430, PMID 16460752, PMID 24549054, PMID 7772607, PMID 14702039, PMID 17974005